Organism: Bos taurus
Category: Metabolite Pathway / Metabolic
Propagated by homology from SMP0034647

Summary
A triglyceride (TG, triacylglycerol, TAG, or triacylglyceride) is an ester derived from glycerol and three fatty acids. Triglycerides are the main constituents of body fat in humans and other animals, as well as vegetable fat. They are also present in the blood to enable the bidirectional transference of adipose fat and blood glucose from the liver, and are a major component of human skin oils. (Wikipedia) De novo biosynthesis of triglycerides is also known as the phosphatidic acid pathway, and it is mainly associated with the liver and adipose tissue. All membrane-localized enzymes are coloured dark green in the image. First, dihydroxyacetone phosphate (or glycerone phosphate) from glycolysis is used by the cytosolic enzyme glycerol-3-phosphate dehydrogenase [NAD(+)] to synthesize sn-glycerol 3-phosphate. Second, the mitochondrial outer membrane enzyme glycerol-3-phosphate acyltransferase esterifies an acyl-group to the sn-1 position of sn-glycerol 3-phosphate to form 1-acyl-sn-glycerol 3-phosphate (lysophosphatidic acid or LPA). The next three steps are localized to the endoplasmic reticulum membrane. The enzyme 1-acyl-sn-glycerol-3-phosphate acyltransferase converts LPA into phosphatidic acid (1,2-diacyl-sn-glycerol 3-phosphate) by esterifying an acyl-group to the sn-2 position of the glycerol backbone. Next, magnesium-dependent phosphatidate phosphatase catalyzes the conversion of phosphatidic acid into diacylglycerol. Last, the enzyme diacylglycerol O-acyltransferase synthesizes triacylglycerol from diacylglycerol and a fatty acyl-CoA.

Proteins
Glycerol-3-phosphate dehydrogenase [NAD(+)], cytoplasmic (GPD1, Q5EA88)

Metabolites
Coenzyme A; DG(20:2(11Z,14Z)/18:4(6Z,9Z,12Z,15Z)/0:0); Dihydroxyacetone phosphate; Docosadienoyl-CoA; Eicosadienoyl-CoA; Glycerol 3-phosphate; Hydrogen Ion; LysoPA(20:2(11Z,14Z)/0:0); NAD; NADH; PA(20:2(11Z,14Z)/18:4(6Z,9Z,12Z,15Z)); Phosphate; Stearidonoyl-CoA; TG(20:2(11Z,14Z)/18:4(6Z,9Z,12Z,15Z)/22:2(13Z,16Z)); Water

Reactions among these elements
1. Dihydroxyacetone phosphate + NADH => Glycerol 3-phosphate + NAD; catalyst: Glycerol-3-phosphate dehydrogenase [NAD(+)], cytoplasmic (GPD1)
2. Eicosadienoyl-CoA + Glycerol 3-phosphate => Coenzyme A + LysoPA(20:2(11Z,14Z)/0:0); catalyst: Glycerol-3-phosphate acyltransferase (GNPAT)
3. LysoPA(20:2(11Z,14Z)/0:0) + Stearidonoyl-CoA => Coenzyme A + PA(20:2(11Z,14Z)/18:4(6Z,9Z,12Z,15Z)); catalyst: 1-Acyl-sn-glycerol-3-phosphate acyltransferase
4. PA(20:2(11Z,14Z)/18:4(6Z,9Z,12Z,15Z)) + Water => DG(20:2(11Z,14Z)/18:4(6Z,9Z,12Z,15Z)/0:0) + Phosphate; catalyst: Phosphatidate phosphatase
5. DG(20:2(11Z,14Z)/18:4(6Z,9Z,12Z,15Z)/0:0) + Docosadienoyl-CoA => TG(20:2(11Z,14Z)/18:4(6Z,9Z,12Z,15Z)/22:2(13Z,16Z)) + Coenzyme A; catalyst: Diacylglycerol O-acyltransferase

References
PMID 16305752, PMID 16276094, PMID 11860120, PMID 19393038, PMID 11827942, PMID 12077321

Pathway: De Novo Triacylglycerol Biosynthesis TG(20:2(11Z,14Z)/18:4(6Z,9Z,12Z,15Z)/22:2(13Z,16Z)) (SMP0160297)